KBase model GCF_000960975.1: genome-scale metabolic model of Martelella endophytica

The model has 1290 reactions, 1129 metabolites and 1092 genes. Metabolites by compartment: cytosol 1041, extracellular space 88.
The model file names no subsystems; reactions are grouped by the subsystem or pathway that their identifiers have in BiGG, VMH, KEGG or MetaCyc, so a group may be only a fragment of its pathway.

Subsystems (reactions, genes):
- Reactions with no subsystem: 229, 224
- Glycerophospholipid metabolism: 105, 25
- Exchange and demand reactions: 90, 0
- Purine metabolism: 71, 62
- Transport: 56, 118
- Pyrimidine metabolism: 50, 41
- Fatty acid biosynthesis: 37, 40
- Transport, Inner Membrane: 32, 130
- Glycine, serine and threonine metabolism: 26, 35
- Arginine and proline metabolism: 25, 33
- Porphyrin and chlorophyll metabolism: 23, 18
- Glycolysis / Gluconeogenesis: 21, 33
- Pentose phosphate pathway: 20, 24
- Phenylalanine, tyrosine and tryptophan biosynthesis: 19, 17
- Lipopolysaccharide biosynthesis: 18, 8
- Fatty acid elongation: 17, 5
- Cysteine and methionine metabolism: 16, 18
- Glyoxylate and dicarboxylate metabolism: 16, 25
- Histidine metabolism: 16, 26
- Pentose and glucuronate interconversions: 14, 20
- Alanine, aspartate and glutamate metabolism: 14, 23
- Nicotinate and nicotinamide metabolism: 14, 14
- Ubiquinone and other terpenoid-quinone biosynthesis: 14, 11
- Folate biosynthesis: 13, 9
- Vitamin B6 metabolism: 13, 11
- Lysine biosynthesis: 13, 9
- Amino sugar and nucleotide sugar metabolism: 13, 18
- Oxidative Phosphorylation: 12, 29
- Terpenoid backbone biosynthesis: 12, 6
- Citrate cycle (TCA cycle): 11, 9
- Pantothenate and CoA biosynthesis: 11, 8
- Pyruvate metabolism: 10, 15
- Galactose metabolism: 10, 11
- Lipopolysaccharide Biosynthesis / Recycling: 10, 0
- Riboflavin metabolism: 9, 7
- Inorganic Ion Transport and Metabolism: 9, 33
- Valine, leucine and isoleucine biosynthesis: 9, 7
- Valine, leucine and isoleucine degradation: 9, 6
- Propanoate metabolism: 8, 6
- Thiamine metabolism: 8, 6
- Peptidoglycan biosynthesis: 7, 5
- Streptomycin biosynthesis: 7, 9
- One carbon pool by folate: 7, 5
- Fructose and mannose metabolism: 7, 7
- Glutathione metabolism: 6, 12
- Cofactor and Prosthetic Group Biosynthesis: 6, 6
- beta-Alanine metabolism: 5, 9
- Inositol phosphate metabolism: 5, 6
- Starch and sucrose metabolism: 4, 6
- Phenylalanine metabolism: 4, 6
- Alternate Carbon Metabolism: 4, 10
- Nitrogen metabolism: 4, 7
- Benzoate degradation: 3, 6
- Carotenoid biosynthesis: 3, 1
- Transport, extracellular: 3, 4
- Fatty Acid Degradation: 3, 5
- Carbon fixation in photosynthetic organisms: 3, 3
- Sulfur metabolism: 3, 2
- D-Alanine metabolism: 3, 2
- D-Glutamine and D-glutamate metabolism: 3, 3
- Naphthalene degradation: 3, 3
- Glycerolipid metabolism: 3, 12
- Cysteine Metabolism: 2, 4
- glycerol-3-phosphate to cytochrome bo oxidase electron transfer: 2, 1
- Ascorbate and aldarate metabolism: 2, 2
- Taurine and hypotaurine metabolism: 2, 2
- Transport, Vacuolar: 2, 2
- Aminobenzoate degradation: 2, 2
- Transport, Outer Membrane Porin: 2, 4
- superpathway of chorismate metabolism: 2, 1
- Lysine degradation: 2, 1
- Citric Acid Cycle: 2, 4
- Butanoate metabolism: 2, 3
- adenosylcobalamin biosynthesis II (aerobic): 2, 2
- aerobic respiration I (cytochrome c): 2, 5
- long-chain fatty acid activation: 2, 1
- Valine, leucine, and isoleucine metabolism: 2, 3
- Lipid A-core biosynthesis (E. coli K-12): 2, 0
- Biosynthesis of siderophore group nonribosomal peptides: 1, 1
- superpathway of (Kdo)2-lipid A biosynthesis: 1, 1
- (aminomethyl)phosphonate degradation: 1, 1
- Polycyclic aromatic hydrocarbon degradation: 1, 3
- Purine and Pyrimidine Biosynthesis: 1, 1
- Cyanoamino acid metabolism: 1, 2
- catechol degradation to beta-ketoadipate: 1, 2
- superpathway of phospholipid biosynthesis I (bacteria): 1, 2
- Peptidoglycan Metabolism: 1, 2
- Tyrosine metabolism: 1, 1
- superoxide radicals degradation: 1, 2
- choline-O-sulfate degradation: 1, 8
- Methane metabolism: 1, 1
- Dioxin degradation: 1, 3
- Oxidoreduction of electron transfer metabolites: 1, 14
- rubber biosynthesis: 1, 1
- Alanine and Aspartate Metabolism: 1, 2
- heterolactic fermentation: 1, 1
- ATP biosynthesis: 1, 6
- superpathway of methylglyoxal degradation: 1, 1
- Synthesis and degradation of ketone bodies: 1, 2
- pyruvate to cytochrome bo oxidase electron transfer: 1, 2
- Carbon fixation pathways in prokaryotes: 1, 4
- superpathway of cytosolic glycolysis (plants), pyruvate dehydrogenase and TCA cycle: 1, 3
- Channel-type facilitator: 1, 3
- Styrene degradation: 1, 1
- Inositol Metabolism: 1, 1
- Nucleotide Metabolism: 1, 1
- superpathway of histidine, purine, and pyrimidine biosynthesis: 1, 1
- Tryptophan metabolism: 1, 1
- Respiration: 1, 1
- Alternate Carbon: 1, 1
- pentose phosphate pathway (oxidative branch) I: 1, 1
- Fatty acid activation: 1, 1
- Fatty acid synthesis: 1, 0
- Teichoic acid biosynthesis: 1, 0
- L-leucine degradation I: 1, 0
- Lipids: 1, 0
- L-lysine biosynthesis I: 1, 0

Biomass reaction GramNegativeBiomass auto biomass: 35.5403 H2O + 40.1102 ATP + 0.00309647 NAD + 0.00309647 NADP + 0.00309647 CoA + 0.00309647 FAD + 0.00309647 Pyridoxal phosphate + 0.00309647 S-Adenosyl-L-methionine + 0.219088 L-Glutamate + 0.00309647 Heme + 0.00309647 Mn2+ + 0.50987 Glycine + 0.00309647 Zn2+ + 0.427934 L-Alanine + 0.135407 GTP + 0.285438 L-Lysine + 0.200831 L-Aspartate + 0.00309647 GSH + 0.00309647 Sulfate + 0.246697 L-Arginine + 0.0841036 CTP + 0.219088 L-Glutamine + 0.179456 L-Serine + 0.00309647 TPP + 0.00309647 Cu2+ + 0.127801 L-Methionine + 0.0908319 UTP + 0.00309647 Ca2+ + 0.0472019 L-Tryptophan + 0.154519 L-Phenylalanine + 0.120677 L-Tyrosine + 0.0761465 L-Cysteine + 0.00309647 Tetrahydrofolate + 0.00309647 Cl- + 0.375389 L-Leucine + 0.0121422 dATP + 0.00309647 Putrescine + 0.0792636 L-Histidine + 0.184355 L-Proline + 0.200831 L-Asparagine + 0.00309647 Co2+ + 0.352233 L-Valine + 0.211073 L-Threonine + 0.00309647 Calomide + 0.00309647 10-Formyltetrahydrofolate + 0.00309647 K+ + 0.00309647 Riboflavin + 0.0198952 dGTP + 0.00309647 Mg + 0.00309647 Spermidine + 0.241799 L-Isoleucine + 0.00309647 5-Methyltetrahydrofolate + 0.0198952 dCTP + 0.0121422 TTP + 0.00309647 Siroheme + 0.0250106 Bactoprenyl diphosphate + 0.00309647 Fe2+ + 0.00309647 fe3 + 0.00309647 ACP + 0.00309647 2-Demethylmenaquinone 8 + 0.0250106 core oligosaccharide lipid A + 0.00309647 Menaquinone 8 + 0.010648 phosphatidylethanolamine dioctadecanoyl + 0.010648 Phosphatidylglycerol dioctadecanoyl + 0.00309647 Ubiquinone-8 + 0.0250106 Peptidoglycan polymer (n subunits) + 0.010648 Diisoheptadecanoylphosphatidylethanolamine + 0.010648 Dianteisoheptadecanoylphosphatidylethanolamine + 0.010648 Diisoheptadecanoylphosphatidylglycerol + 0.010648 Dianteisoheptadecanoylphosphatidylglycerol + 0.010648 Stearoylcardiolipin (B. subtilis) + 0.010648 Isoheptadecanoylcardiolipin (B. subtilis) + 0.010648 Anteisoheptadecanoylcardiolipin (B. subtilis) + Protein biosynthesis + DNA replication + RNA transcription => 40 ADP + 39.9969 Phosphate + 0.484593 PPi + 40 H+ + 0.00309647 Dimethylbenzimidazole + 0.00309647 Cobinamide + Biomass + 0.00309647 apo-ACP + 0.0250106 Peptidoglycan polymer (n-1 subunits)